One subsystem of blankName (saracardoso/Metabolic_Models), a genome-scale metabolic model of Homo sapiens: 4034 reactions and 586 genes (part 9 of 21).

1374. MAR06183
   HCO3- [cytosol] + prostaglandin D1 [extracellular] + S-glutathionyl-ethacrynic acid [cytosol] -> HCO3- [extracellular] + prostaglandin D1 [cytosol] + S-glutathionyl-ethacrynic acid [extracellular]
   Genes: SLCO1B1
   Evidence: PMID 14579113, 11076396 Closed in the default model.

1375. MAR06231
   GSH [cytosol] + HCO3- [cytosol] + prostaglandin D2 [extracellular] -> GSH [extracellular] + HCO3- [extracellular] + prostaglandin D2 [cytosol]
   Genes: SLCO2A1
   Evidence: PMID 11076394, 11076396, 14579113 Closed in the default model.

1376. MAR06232
   GSH [cytosol] + HCO3- [cytosol] + prostaglandin D3 [extracellular] -> GSH [extracellular] + HCO3- [extracellular] + prostaglandin D3 [cytosol]
   Genes: SLCO2A1
   Evidence: PMID 11076394, 11076396, 14579113 Closed in the default model.

1377. MAR06267
   prostaglandin D3 [cytosol] -> prostaglandin D3 [extracellular]
   Genes: SLC22A10
   Evidence: PMID 12883891, 12856180, 11023036, 1554704, 18021224, 4553030, 793184, 8725559, 8781017, 12739169 Closed in the default model.

1378. MAR06187
   glutathionyl-leukotriene C4 [cytosol] + HCO3- [cytosol] + prostaglandin D3 [extracellular] -> glutathionyl-leukotriene C4 [extracellular] + HCO3- [extracellular] + prostaglandin D3 [cytosol]
   Genes: SLCO1B1
   Evidence: PMID 14579113, 11076396 Closed in the default model.

1379. MAR06188
   HCO3- [cytosol] + prostaglandin D3 [extracellular] + S-glutathionyl-2-4-dinitrobenzene [cytosol] -> HCO3- [extracellular] + prostaglandin D3 [cytosol] + S-glutathionyl-2-4-dinitrobenzene [extracellular]
   Genes: SLCO1B1
   Evidence: PMID 14579113, 11076396 Closed in the default model.

1380. MAR06189
   HCO3- [cytosol] + prostaglandin D3 [extracellular] + S-glutathionyl-ethacrynic acid [cytosol] -> HCO3- [extracellular] + prostaglandin D3 [cytosol] + S-glutathionyl-ethacrynic acid [extracellular]
   Genes: SLCO1B1
   Evidence: PMID 14579113, 11076396 Closed in the default model.

1381. MAR06233
   GSH [cytosol] + HCO3- [cytosol] + prostaglandin E1 [extracellular] -> GSH [extracellular] + HCO3- [extracellular] + prostaglandin E1 [cytosol]
   Genes: SLCO2A1
   Evidence: PMID 11076394, 11076396, 14579113 Closed in the default model.

1382. MAR08934
   ATP [cytosol] + H2O [cytosol] + prostaglandin E1 [cytosol] -> ADP [cytosol] + H+ [cytosol] + Pi [cytosol] + prostaglandin E1 [extracellular]
   Genes: ABCC4 Closed in the default model.

1383. MAR06190
   glutathionyl-leukotriene C4 [cytosol] + HCO3- [cytosol] + prostaglandin E1 [extracellular] -> glutathionyl-leukotriene C4 [extracellular] + HCO3- [extracellular] + prostaglandin E1 [cytosol]
   Genes: SLCO1B1
   Evidence: PMID 14579113, 11076396 Closed in the default model.

1384. MAR06191
   HCO3- [cytosol] + prostaglandin E1 [extracellular] + S-glutathionyl-2-4-dinitrobenzene [cytosol] -> HCO3- [extracellular] + prostaglandin E1 [cytosol] + S-glutathionyl-2-4-dinitrobenzene [extracellular]
   Genes: SLCO1B1
   Evidence: PMID 14579113, 11076396 Closed in the default model.

1385. MAR06192
   HCO3- [cytosol] + prostaglandin E1 [extracellular] + S-glutathionyl-ethacrynic acid [cytosol] -> HCO3- [extracellular] + prostaglandin E1 [cytosol] + S-glutathionyl-ethacrynic acid [extracellular]
   Genes: SLCO1B1
   Evidence: PMID 14579113, 11076396 Closed in the default model.

1386. MAR06268
   prostaglandin E1 [extracellular] -> prostaglandin E1 [cytosol]
   Genes: SLCO2A1 or SLCO3A1
   Evidence: PMID 12883891, 12856180, 11023036, 1554704, 18021224, 4553030, 793184, 8725559, 8781017, 12739169

1387. MAR08933
   HCO3- [cytosol] + prostaglandin E1 [extracellular] -> HCO3- [extracellular] + prostaglandin E1 [cytosol]
   Genes: SLCO2A1 Closed in the default model.

1388. MAR06235
   GSH [cytosol] + HCO3- [cytosol] + prostaglandin F1alpha [extracellular] -> GSH [extracellular] + HCO3- [extracellular] + prostaglandin F1alpha [cytosol]
   Genes: SLCO2A1
   Evidence: PMID 11076394, 11076396, 14579113 Closed in the default model.

1389. MAR06270
   prostaglandin F1alpha [cytosol] <-> prostaglandin F1alpha [extracellular]
   Genes: SLC22A10
   Evidence: PMID 12883891, 12856180, 11023036, 1554704, 18021224, 4553030, 793184, 8725559, 8781017, 12739169

1390. MAR06196
   glutathionyl-leukotriene C4 [cytosol] + HCO3- [cytosol] + prostaglandin F1alpha [extracellular] -> glutathionyl-leukotriene C4 [extracellular] + HCO3- [extracellular] + prostaglandin F1alpha [cytosol]
   Genes: SLCO1B1
   Evidence: PMID 14579113, 11076396 Closed in the default model.

1391. MAR06197
   HCO3- [cytosol] + prostaglandin F1alpha [extracellular] + S-glutathionyl-2-4-dinitrobenzene [cytosol] -> HCO3- [extracellular] + prostaglandin F1alpha [cytosol] + S-glutathionyl-2-4-dinitrobenzene [extracellular]
   Genes: SLCO1B1
   Evidence: PMID 14579113, 11076396 Closed in the default model.

1392. MAR06198
   HCO3- [cytosol] + prostaglandin F1alpha [extracellular] + S-glutathionyl-ethacrynic acid [cytosol] -> HCO3- [extracellular] + prostaglandin F1alpha [cytosol] + S-glutathionyl-ethacrynic acid [extracellular]
   Genes: SLCO1B1
   Evidence: PMID 14579113, 11076396 Closed in the default model.

1393. MAR06237
   GSH [cytosol] + HCO3- [cytosol] + prostaglandin F2beta [extracellular] -> GSH [extracellular] + HCO3- [extracellular] + prostaglandin F2beta [cytosol]
   Genes: SLCO2A1
   Evidence: PMID 11076394, 11076396, 14579113 Closed in the default model.

1394. MAR06271
   prostaglandin F2beta [cytosol] -> prostaglandin F2beta [extracellular]
   Genes: SLC22A10
   Evidence: PMID 12883891, 12856180, 11023036, 1554704, 18021224, 4553030, 793184, 8725559, 8781017, 12739169 Closed in the default model.

1395. MAR06202
   glutathionyl-leukotriene C4 [cytosol] + HCO3- [cytosol] + prostaglandin F2beta [extracellular] -> glutathionyl-leukotriene C4 [extracellular] + HCO3- [extracellular] + prostaglandin F2beta [cytosol]
   Genes: SLCO1B1
   Evidence: PMID 14579113, 11076396 Closed in the default model.

1396. MAR06203
   HCO3- [cytosol] + prostaglandin F2beta [extracellular] + S-glutathionyl-2-4-dinitrobenzene [cytosol] -> HCO3- [extracellular] + prostaglandin F2beta [cytosol] + S-glutathionyl-2-4-dinitrobenzene [extracellular]
   Genes: SLCO1B1
   Evidence: PMID 14579113, 11076396 Closed in the default model.

1397. MAR06204
   HCO3- [cytosol] + prostaglandin F2beta [extracellular] + S-glutathionyl-ethacrynic acid [cytosol] -> HCO3- [extracellular] + prostaglandin F2beta [cytosol] + S-glutathionyl-ethacrynic acid [extracellular]
   Genes: SLCO1B1
   Evidence: PMID 14579113, 11076396 Closed in the default model.

1398. MAR06238
   GSH [cytosol] + HCO3- [cytosol] + prostaglandin G2 [extracellular] -> GSH [extracellular] + HCO3- [extracellular] + prostaglandin G2 [cytosol]
   Genes: SLCO2A1
   Evidence: PMID 11076394, 11076396, 14579113 Closed in the default model.

1399. MAR06272
   prostaglandin G2 [cytosol] -> prostaglandin G2 [extracellular]
   Genes: SLC22A10
   Evidence: PMID 12883891, 12856180, 11023036, 1554704, 18021224, 4553030, 793184, 8725559, 8781017, 12739169 Closed in the default model.

1400. MAR06205
   glutathionyl-leukotriene C4 [cytosol] + HCO3- [cytosol] + prostaglandin G2 [extracellular] -> glutathionyl-leukotriene C4 [extracellular] + HCO3- [extracellular] + prostaglandin G2 [cytosol]
   Genes: SLCO1B1
   Evidence: PMID 14579113, 11076396 Closed in the default model.

1401. MAR01306
   prostaglandin G2 [cytosol] -> prostaglandin G2 [endoplasmic reticulum] Closed in the default model.

1402. MAR06206
   HCO3- [cytosol] + prostaglandin G2 [extracellular] + S-glutathionyl-2-4-dinitrobenzene [cytosol] -> HCO3- [extracellular] + prostaglandin G2 [cytosol] + S-glutathionyl-2-4-dinitrobenzene [extracellular]
   Genes: SLCO1B1
   Evidence: PMID 14579113, 11076396 Closed in the default model.

1403. MAR06207
   HCO3- [cytosol] + prostaglandin G2 [extracellular] + S-glutathionyl-ethacrynic acid [cytosol] -> HCO3- [extracellular] + prostaglandin G2 [cytosol] + S-glutathionyl-ethacrynic acid [extracellular]
   Genes: SLCO1B1
   Evidence: PMID 14579113, 11076396 Closed in the default model.

1404. MAR06239
   GSH [cytosol] + HCO3- [cytosol] + prostaglandin H2 [extracellular] -> GSH [extracellular] + HCO3- [extracellular] + prostaglandin H2 [cytosol]
   Genes: SLCO2A1
   Evidence: PMID 11076394, 11076396, 14579113 Closed in the default model.

1405. MAR06273
   prostaglandin H2 [cytosol] -> prostaglandin H2 [extracellular]
   Genes: SLC22A10
   Evidence: PMID 12883891, 12856180, 11023036, 1554704, 18021224, 4553030, 793184, 8725559, 8781017, 12739169 Closed in the default model.

1406. MAR06208
   glutathionyl-leukotriene C4 [cytosol] + HCO3- [cytosol] + prostaglandin H2 [extracellular] -> glutathionyl-leukotriene C4 [extracellular] + HCO3- [extracellular] + prostaglandin H2 [cytosol]
   Genes: SLCO1B1
   Evidence: PMID 14579113, 11076396 Closed in the default model.

1407. MAR01311
   prostaglandin H2 [cytosol] <-> prostaglandin H2 [endoplasmic reticulum]

1408. MAR06209
   HCO3- [cytosol] + prostaglandin H2 [extracellular] + S-glutathionyl-2-4-dinitrobenzene [cytosol] -> HCO3- [extracellular] + prostaglandin H2 [cytosol] + S-glutathionyl-2-4-dinitrobenzene [extracellular]
   Genes: SLCO1B1
   Evidence: PMID 14579113, 11076396 Closed in the default model.

1409. MAR06210
   HCO3- [cytosol] + prostaglandin H2 [extracellular] + S-glutathionyl-ethacrynic acid [cytosol] -> HCO3- [extracellular] + prostaglandin H2 [cytosol] + S-glutathionyl-ethacrynic acid [extracellular]
   Genes: SLCO1B1
   Evidence: PMID 14579113, 11076396 Closed in the default model.

1410. MAR08936
   HCO3- [cytosol] + prostaglandin H2 [extracellular] -> HCO3- [extracellular] + prostaglandin H2 [cytosol]
   Genes: SLCO2A1 Closed in the default model.

1411. MAR06240
   GSH [cytosol] + HCO3- [cytosol] + prostaglandin I2 [extracellular] -> GSH [extracellular] + HCO3- [extracellular] + prostaglandin I2 [cytosol]
   Genes: SLCO2A1
   Evidence: PMID 11076394, 11076396, 14579113 Closed in the default model.

1412. MAR06274
   prostaglandin I2 [cytosol] -> prostaglandin I2 [extracellular]
   Genes: SLC22A10
   Evidence: PMID 12883891, 12856180, 11023036, 1554704, 18021224, 4553030, 793184, 8725559, 8781017, 12739169 Closed in the default model.

1413. MAR06211
   glutathionyl-leukotriene C4 [cytosol] + HCO3- [cytosol] + prostaglandin I2 [extracellular] -> glutathionyl-leukotriene C4 [extracellular] + HCO3- [extracellular] + prostaglandin I2 [cytosol]
   Genes: SLCO1B1
   Evidence: PMID 14579113, 11076396 Closed in the default model.

1414. MAR01309
   prostaglandin I2 [cytosol] -> prostaglandin I2 [endoplasmic reticulum] Closed in the default model.

1415. Formation of Prostaglandin I2
   prostaglandin I2 -> 15-Keto-Prostaglandin F2A  (cytosol)
   Evidence: PMID 21962087 Closed in the default model.

1416. MAR06212
   HCO3- [cytosol] + prostaglandin I2 [extracellular] + S-glutathionyl-2-4-dinitrobenzene [cytosol] -> HCO3- [extracellular] + prostaglandin I2 [cytosol] + S-glutathionyl-2-4-dinitrobenzene [extracellular]
   Genes: SLCO1B1
   Evidence: PMID 14579113, 11076396 Closed in the default model.

1417. MAR06213
   HCO3- [cytosol] + prostaglandin I2 [extracellular] + S-glutathionyl-ethacrynic acid [cytosol] -> HCO3- [extracellular] + prostaglandin I2 [cytosol] + S-glutathionyl-ethacrynic acid [extracellular]
   Genes: SLCO1B1
   Evidence: PMID 14579113, 11076396 Closed in the default model.

1418. MAR08937
   HCO3- [cytosol] + prostaglandin I2 [extracellular] -> HCO3- [extracellular] + prostaglandin I2 [cytosol] Closed in the default model.

1419. MAR04940
   GSH [cytosol] + Pi [mitochondria] -> GSH [mitochondria] + Pi [cytosol]
   Genes: SLC25A10
   Evidence: PMID 15845418, 16600197, 9639574 Closed in the default model.

1420. MAR09014
   GSH [cytosol] -> GSH [peroxisome]

1421. MAR01035
   GSH [cytosol] <-> GSH [endoplasmic reticulum]

1422. Utilized Transport, EC 1.8.1.9
   GSH [cytosol] -> GSH [extracellular]
   Evidence: PMID 15845416 Closed in the default model.

1423. Resistance-Nodulation-Cell Division (Rnd) Tcdb:2.A.60.1.2
   GSH [cytosol] + HCO3- [cytosol] + 10-HETE [extracellular] -> 10-HETE [cytosol] + GSH [extracellular] + HCO3- [extracellular]
   Genes: SLCO2A1
   Evidence: PMID 11076394, 11076396, 14579113 Closed in the default model.

1424. Transport of W-Hydroxyl Arachidonic Acid, Active Transport
   10-HETE [cytosol] + ATP [cytosol] + H2O [cytosol] -> ADP [cytosol] + H+ [cytosol] + Pi [cytosol] + 10-HETE [extracellular]
   Evidence: PMID 24653705, 9831619, 5555776, 23104810 Closed in the default model.

1425. Resistance-Nodulation-Cell Division (Rnd) Tcdb:2.A.60.1.5
   glutathionyl-leukotriene C4 [cytosol] + HCO3- [cytosol] + 10-HETE [extracellular] -> 10-HETE [cytosol] + glutathionyl-leukotriene C4 [extracellular] + HCO3- [extracellular]
   Genes: SLCO1B1
   Evidence: PMID 11076396, 14579113 Closed in the default model.

1426. Transport of W-Hydroxyl Arachidonic Acid, Diffusion
   10-HETE [cytosol] -> 10-HETE [extracellular] Closed in the default model.

1427. Resistance-Nodulation-Cell Division (Rnd) Tcdb:2.A.60.1.5
   HCO3- [cytosol] + S-glutathionyl-2-4-dinitrobenzene [cytosol] + 10-HETE [extracellular] -> 10-HETE [cytosol] + HCO3- [extracellular] + S-glutathionyl-2-4-dinitrobenzene [extracellular]
   Genes: SLCO1B1
   Evidence: PMID 11076396, 14579113 Closed in the default model.

1428. Resistance-Nodulation-Cell Division (Rnd) Tcdb:2.A.60.1.5
   HCO3- [cytosol] + S-glutathionyl-ethacrynic acid [cytosol] + 10-HETE [extracellular] -> 10-HETE [cytosol] + HCO3- [extracellular] + S-glutathionyl-ethacrynic acid [extracellular]
   Genes: SLCO1B1
   Evidence: PMID 11076396, 14579113 Closed in the default model.

1429. Organic Anion Transporter 5 Utilized Transport
   10-HETE [extracellular] -> 10-HETE [cytosol]
   Genes: SLC22A10
   Evidence: PMID 11023036, 12739169, 12856180, 12883891, 1554704, 18021224, 4553030, 793184, 8725559, 8781017 Closed in the default model.

1430. MAR06257
   reverse triiodthyronine [cytosol] <-> reverse triiodthyronine [extracellular]
   Genes: SLCO4A1 or SLCO1B1 or SLCO1C1
   Evidence: PMID 12883891, 12856180, 11023036, 1554704, 18021224, 4553030, 793184, 8725559, 8781017, 12739169

1431. MAR06117
   glutathionyl-leukotriene C4 [cytosol] + HCO3- [cytosol] + reverse triiodthyronine [extracellular] -> glutathionyl-leukotriene C4 [extracellular] + HCO3- [extracellular] + reverse triiodthyronine [cytosol]
   Genes: SLCO1A2 and SLCO1B3
   Evidence: PMID 14579113, 11076396 Closed in the default model.

1432. MAR06118
   HCO3- [cytosol] + reverse triiodthyronine [extracellular] + S-glutathionyl-2-4-dinitrobenzene [cytosol] -> HCO3- [extracellular] + reverse triiodthyronine [cytosol] + S-glutathionyl-2-4-dinitrobenzene [extracellular]
   Genes: SLCO1A2 and SLCO1B3
   Evidence: PMID 14579113, 11076396 Closed in the default model.

1433. MAR06119
   HCO3- [cytosol] + reverse triiodthyronine [extracellular] + S-glutathionyl-ethacrynic acid [cytosol] -> HCO3- [extracellular] + reverse triiodthyronine [cytosol] + S-glutathionyl-ethacrynic acid [extracellular]
   Genes: SLCO1A2 and SLCO1B3
   Evidence: PMID 14579113, 11076396 Closed in the default model.

1434. MAR05443
   ATP [cytosol] + glutathionyl-leukotriene C4 [cytosol] + H2O [cytosol] -> ADP [cytosol] + glutathionyl-leukotriene C4 [extracellular] + H+ [cytosol] + Pi [cytosol]
   Genes: ABCC5 Closed in the default model.

1435. MAR06184
   glutathionyl-leukotriene C4 [cytosol] + HCO3- [cytosol] + prostaglandin D2 [extracellular] -> glutathionyl-leukotriene C4 [extracellular] + HCO3- [extracellular] + prostaglandin D2 [cytosol]
   Genes: SLCO1B1
   Evidence: PMID 14579113, 11076396 Closed in the default model.

1436. MAR06199
   glutathionyl-leukotriene C4 [cytosol] + HCO3- [cytosol] + prostaglandin F2alpha [extracellular] -> glutathionyl-leukotriene C4 [extracellular] + HCO3- [extracellular] + prostaglandin F2alpha [cytosol]
   Genes: SLCO1B1
   Evidence: PMID 14579113, 11076396 Closed in the default model.

1437. Resistance-Nodulation-Cell Division (Rnd) Tcdb:2.A.60.1.14
   glutathionyl-leukotriene C4 [cytosol] + HCO3- [cytosol] + Chenodeoxycholate [extracellular] -> glutathionyl-leukotriene C4 [extracellular] + HCO3- [extracellular] + Chenodeoxycholate [cytosol]
   Genes: SLCO1A2
   Evidence: PMID 11076394, 11076396, 14579113 Closed in the default model.

1438. ATP-Binding Cassette (ABC) Tcdb:3.A.1.208.2
   ATP [cytosol] + H2O [cytosol] + Chenodeoxycholate [cytosol] -> ADP [cytosol] + H+ [cytosol] + Pi [cytosol] + Chenodeoxycholate [extracellular]
   Genes: ABCC2
   Evidence: PMID 14716480, 15209530, 15297262 Closed in the default model.

1439. Glycoside-Pentoside-Hexuronide (Gph):Cation Symporter Tcdb:2.A.28.1.1
   2 Na+ [extracellular] + Chenodeoxycholate [extracellular] -> 2 Na+ [cytosol] + Chenodeoxycholate [cytosol]
   Genes: SLC10A1
   Evidence: PMID 11076396, 11819755, 17404808, 6384004 Closed in the default model.

1440. Facilitated Diffusion
   Chenodeoxycholate [cytosol] -> Chenodeoxycholate [endoplasmic reticulum]
   Evidence: PMID 15975683 Closed in the default model.

1441. Formation of Sulfochenodeoxycholate
   PAPS + Chenodeoxycholate -> H+ + PAP + sulfochenodeoxycholate  (cytosol)
   Genes: SULT2A1
   Evidence: PMID 19131563, 16949895 Closed in the default model.

1442. Resistance-Nodulation-Cell Division (Rnd) Tcdb:2.A.60.1.14
   HCO3- [cytosol] + S-glutathionyl-2-4-dinitrobenzene [cytosol] + Chenodeoxycholate [extracellular] -> HCO3- [extracellular] + S-glutathionyl-2-4-dinitrobenzene [extracellular] + Chenodeoxycholate [cytosol]
   Genes: SLCO1A2
   Evidence: PMID 11076394, 11076396, 14579113

1443. Resistance-Nodulation-Cell Division (Rnd) Tcdb:2.A.60.1.14
   HCO3- [cytosol] + S-glutathionyl-ethacrynic acid [cytosol] + Chenodeoxycholate [extracellular] -> HCO3- [extracellular] + S-glutathionyl-ethacrynic acid [extracellular] + Chenodeoxycholate [cytosol]
   Genes: SLCO1A2
   Evidence: PMID 11076394, 11076396, 14579113 Closed in the default model.

1444. MAR08660
   cholate [extracellular] + 2 Na+ [extracellular] -> cholate [cytosol] + 2 Na+ [cytosol]
   Genes: SLC10A1 or SLC10A2 Closed in the default model.

1445. MAR01666, EC 6.2.1.7
   cholate [mitochondria] -> cholate [cytosol]
   Genes: SLC27A5 or SLC27A2
   Evidence: PMID 12543708

1446. MAR01679
   5beta-cholestane-3alpha,7alpha-diol [cytosol] -> 5beta-cholestane-3alpha,7alpha-diol [mitochondria]
   Evidence: PMID 12543708 Closed in the default model.

1447. MAR01694, EC 2.3.1.176, 2.3.1.16
   3alpha,7alpha-dihydroxy-5beta-cholestanate [cytosol] -> 3alpha,7alpha-dihydroxy-5beta-cholestanate [mitochondria]
   Genes: ACAA1 or HADHB or MYO5B or ACAA2
   Evidence: PMID 12543708 Closed in the default model.

1448. Lipid, Flip-Flop Intracellular Transport, EC 4.1.1.34
   3alpha,7alpha-dihydroxy-5beta-cholestanate [mitochondria] -> 3alpha,7alpha-dihydroxy-5beta-cholestanate [peroxisome]
   Evidence: PMID 12840657 Closed in the default model.

1449. MAR01695
   3alpha,7alpha-dihydroxy-5beta-cholestanate [cytosol] -> 3alpha,7alpha-dihydroxy-5beta-cholestanate [endoplasmic reticulum]
   Evidence: PMID 12543708 Closed in the default model.

1450. MAR01696
   3alpha,7alpha-dihydroxy-5beta-cholestanate [cytosol] + ATP [cytosol] + H2O [cytosol] -> 3alpha,7alpha-dihydroxy-5beta-cholestanate [peroxisome] + ADP [cytosol] + H+ [cytosol] + Pi [cytosol]
   Genes: ABCD3
   Evidence: PMID 17173541

1451. MAR01701
   25(R)DHCA-CoA [cytosol] <-> 25(R)DHCA-CoA [peroxisome]
   Evidence: PMID 12543708

1452. MAR01702
   25(R)DHCA-CoA [endoplasmic reticulum] + 2 ATP [endoplasmic reticulum] + 2 H2O [endoplasmic reticulum] -> 25(R)DHCA-CoA [peroxisome] + 2 ADP [endoplasmic reticulum] + 2 H+ [endoplasmic reticulum] + 2 Pi [endoplasmic reticulum]
   Evidence: PMID 12543708, 17034878 Closed in the default model.

1453. MAR01717
   chenodeoxycholoyl-CoA [cytosol] <-> chenodeoxycholoyl-CoA [peroxisome]
   Evidence: PMID 10884298, 6469982

1454. MAR01725
   chenodeoxycholoyl-CoA [cytosol] -> chenodeoxycholoyl-CoA [endoplasmic reticulum]
   Evidence: PMID 10884298, 6469982 Closed in the default model.

1455. MAR01744
   5beta-cholestan-3alpha,7alpha,12alpha,24(S)-tetrol [cytosol] -> 5beta-cholestan-3alpha,7alpha,12alpha,24(S)-tetrol [mitochondria]
   Evidence: PMID 12543708 Closed in the default model.

1456. MAR01745
   5beta-cholestan-3alpha,7alpha,24(S)-triol [cytosol] -> 5beta-cholestan-3alpha,7alpha,24(S)-triol [mitochondria]
   Evidence: PMID 12543708 Closed in the default model.

1457. MAR01752
   tetraHCA [mitochondria] -> tetraHCA [cytosol]
   Evidence: PMID 12543708 Closed in the default model.

1458. MAR01753
   3,7,24THCA [mitochondria] -> 3,7,24THCA [cytosol]
   Evidence: PMID 12543708 Closed in the default model.

1459. MAR01758
   25(R)TetraHCA-CoA [cytosol] -> 25(R)TetraHCA-CoA [peroxisome]
   Evidence: PMID 12543708 Closed in the default model.

1460. MAR01759
   3,7,24THCA-CoA [cytosol] -> 3,7,24THCA-CoA [peroxisome]
   Evidence: PMID 12543708 Closed in the default model.

1461. MAR01764
   27-hydroxycholesterol [cytosol] -> 27-hydroxycholesterol [mitochondria] Closed in the default model.

1462. MAR01772
   5beta-cholestane-3alpha,7alpha,12alpha,26-tetrol [cytosol] -> 5beta-cholestane-3alpha,7alpha,12alpha,26-tetrol [mitochondria]
   Evidence: PMID 12543708 Closed in the default model.

1463. MAR01774
   5beta-cholestane-3alpha,7alpha,26-triol [cytosol] -> 5beta-cholestane-3alpha,7alpha,26-triol [mitochondria]
   Evidence: PMID 12543708 Closed in the default model.

1464. MAR01854
   chenodiol [cytosol] -> chenodiol [endoplasmic reticulum]
   Evidence: PMID 15975683 Closed in the default model.

1465. MAR01857
   2 ATP [peroxisome] + 2 H2O [peroxisome] + taurocholate [peroxisome] -> 2 ADP [peroxisome] + 2 H+ [peroxisome] + 2 Pi [peroxisome] + taurocholate [extracellular]
   Evidence: PMID 12663868, 14716480, 15209530, 15297262, 1599411, 17416343, 9068608 Closed in the default model.

1466. MAR01855
   Na+ [extracellular] + taurocholate [extracellular] -> Na+ [cytosol] + taurocholate [cytosol]
   Genes: SLC10A1
   Evidence: PMID 6469982 Closed in the default model.

1467. Bile Acid Intracellular Transport, EC 6.2.1.5
   taurocholate [extracellular] -> taurocholate [cytosol] Closed in the default model.

1468. Bile Acid Transport by ABCa8
   ATP [cytosol] + H2O [cytosol] + taurocholate [extracellular] -> ADP [cytosol] + H+ [cytosol] + Pi [cytosol] + taurocholate [cytosol]
   Genes: ABCA8 Closed in the default model.

1469. MAR01861
   2 ATP [peroxisome] + 2 H2O [peroxisome] + taurochenodeoxycholate [peroxisome] -> 2 ADP [peroxisome] + 2 H+ [peroxisome] + 2 Pi [peroxisome] + taurochenodeoxycholate [extracellular]
   Evidence: PMID 15297262, 17416343 Closed in the default model.

1470. Bile Acid Intracellular Transport, EC 4.2.1.17
   taurochenodeoxycholate [extracellular] -> taurochenodeoxycholate [cytosol] Closed in the default model.

1471. MAR04271, EC 1.6.1.1, 1.6.1.2
   NADH [mitochondria] + NADP+ [mitochondria] + H+ [inner mitochondria] -> H+ [mitochondria] + NAD+ [mitochondria] + NADPH [mitochondria]
   Genes: NNT
   Evidence: PMID 10216162, 12223207

1472. MAR00004
   1-acylglycerol-chylomicron pool [extracellular] -> 1-acylglycerol-chylomicron pool [cytosol] Closed in the default model.

1473. MAR00015
   NEFA blood pool in -> 0.0048 (10Z)-heptadecenoic acid + 0.0016 (11Z,14Z)-eicosadienoic acid + 0.0016 (11Z,14Z,17Z)-eicosatrienoic acid + 0.0001 (13Z)-eicosenoic acid + 0.0001 (13Z)-octadecenoic acid + 0.0001 (13Z,16Z)-docosadienoic acid + 0.0001 (4Z,7Z,10Z,13Z,16Z)-DPA + 0.0001 (6Z,9Z)-octadecadienoic acid + 0.0001 (6Z,9Z,12Z,15Z,18Z)-TPA + 0.0001 (6Z,9Z,12Z,15Z,18Z,21Z)-THA + 0.0001 (7Z)-octadecenoic acid + 0.0001 (7Z)-tetradecenoic acid + 0.0001 (9E)-tetradecenoic acid + 0.0001 (9Z,12Z,15Z,18Z)-TTA + 0.0001 (9Z,12Z,15Z,18Z,21Z)-TPA + 0.0001 10,13,16,19-docosatetraenoic acid + 0.0001 10,13,16-docosatriynoic acid + 0.0001 12,15,18,21-tetracosatetraenoic acid + 0.0001 13,16,19-docosatrienoic acid + 0.0001 7-palmitoleic acid + 0.0001 8,11-eicosadienoic acid + 0.0001 9-eicosenoic acid + 0.0001 9-heptadecylenic acid + 0.0017 adrenic acid + 0.0137 arachidonate + 0.0007 behenic acid + 0.0005 cerotic acid + 0.0001 cis-cetoleic acid + 0.0002 cis-erucic acid + 0.0001 cis-gondoic acid + 0.0001 cis-vaccenic acid + 0.0046 DHA + 0.0025 dihomo-gamma-linolenate + 0.0019 DPA + 0.0011 eicosanoate + 0.0001 elaidate + 0.002 EPA + 0.0048 gamma-linolenate + 0.0001 henicosanoic acid + 0.0034 lauric acid + 0.0012 lignocerate + 0.071 linoleate + 0.0005 linolenate + 0.0056 margaric acid + 0.0005 mead acid + 0.0283 myristic acid + 0.0003 nervonic acid + 0.0001 nonadecylic acid + 0.3746 oleate + 0.0001 omega-3-arachidonic acid + 0.2949 palmitate + 0.0686 palmitolate + 0.003 pentadecylic acid + 0.0001 physeteric acid + 0.1031 stearate + 0.0001 stearidonic acid + 0.0002 tricosanoic acid + 0.0001 tridecylic acid + 0.0001 ximenic acid  (extracellular) Closed in the default model.

1474. MAR00240
   (10Z)-heptadecenoic acid [extracellular] -> (10Z)-heptadecenoic acid [cytosol]
   Genes: SLC27A6 or FABP3 or SLC27A1 or CD36 or SLC27A3 or FABP2 or FABP1 or FABP7 or FABP5 or SLC27A4 or FABP6 or FABP4 or FABP12 or FABP9 Closed in the default model.

1475. MAR00243
   (10Z)-heptadecenoic acid [cytosol] + ATP [cytosol] + H2O [cytosol] -> (10Z)-heptadecenoic acid [extracellular] + ADP [cytosol] + H+ [cytosol] + Pi [cytosol]
   Genes: ABCA1

1476. MAR00428
   (11Z,14Z)-eicosadienoic acid [extracellular] -> (11Z,14Z)-eicosadienoic acid [cytosol]
   Genes: SLC27A6 or FABP3 or SLC27A1 or CD36 or SLC27A3 or FABP2 or FABP1 or FABP7 or FABP5 or SLC27A4 or FABP6 or FABP4 or FABP12 or FABP9

1477. MAR00431
   (11Z,14Z)-eicosadienoic acid [cytosol] + ATP [cytosol] + H2O [cytosol] -> (11Z,14Z)-eicosadienoic acid [extracellular] + ADP [cytosol] + H+ [cytosol] + Pi [cytosol]
   Genes: ABCA1 Closed in the default model.

1478. MAR00380
   (11Z,14Z,17Z)-eicosatrienoic acid [extracellular] -> (11Z,14Z,17Z)-eicosatrienoic acid [cytosol]
   Genes: SLC27A6 or FABP3 or SLC27A1 or CD36 or SLC27A3 or FABP2 or FABP1 or FABP7 or FABP5 or SLC27A4 or FABP6 or FABP4 or FABP12 or FABP9

1479. MAR00383
   (11Z,14Z,17Z)-eicosatrienoic acid [cytosol] + ATP [cytosol] + H2O [cytosol] -> (11Z,14Z,17Z)-eicosatrienoic acid [extracellular] + ADP [cytosol] + H+ [cytosol] + Pi [cytosol]
   Genes: ABCA1 Closed in the default model.

1480. MAR00288
   (13Z)-eicosenoic acid [extracellular] -> (13Z)-eicosenoic acid [cytosol]
   Genes: SLC27A6 or FABP3 or SLC27A1 or CD36 or SLC27A3 or FABP2 or FABP1 or FABP7 or FABP5 or SLC27A4 or FABP6 or FABP4 or FABP12 or FABP9

1481. MAR00291
   (13Z)-eicosenoic acid [cytosol] + ATP [cytosol] + H2O [cytosol] -> (13Z)-eicosenoic acid [extracellular] + ADP [cytosol] + H+ [cytosol] + Pi [cytosol]
   Genes: ABCA1 Closed in the default model.

1482. MAR00254
   (13Z)-octadecenoic acid [extracellular] -> (13Z)-octadecenoic acid [cytosol]
   Genes: SLC27A6 or FABP3 or SLC27A1 or CD36 or SLC27A3 or FABP2 or FABP1 or FABP7 or FABP5 or SLC27A4 or FABP6 or FABP4 or FABP12 or FABP9 Closed in the default model.

1483. MAR00257
   (13Z)-octadecenoic acid [cytosol] + ATP [cytosol] + H2O [cytosol] -> (13Z)-octadecenoic acid [extracellular] + ADP [cytosol] + H+ [cytosol] + Pi [cytosol]
   Genes: ABCA1 Closed in the default model.

1484. MAR00432
   (13Z,16Z)-docosadienoic acid [extracellular] -> (13Z,16Z)-docosadienoic acid [cytosol]
   Genes: SLC27A6 or FABP3 or SLC27A1 or CD36 or SLC27A3 or FABP2 or FABP1 or FABP7 or FABP5 or SLC27A4 or FABP6 or FABP4 or FABP12 or FABP9 Closed in the default model.

1485. MAR00435
   (13Z,16Z)-docosadienoic acid [cytosol] + ATP [cytosol] + H2O [cytosol] -> (13Z,16Z)-docosadienoic acid [extracellular] + ADP [cytosol] + H+ [cytosol] + Pi [cytosol]
   Genes: ABCA1 Closed in the default model.

1486. MAR00424
   (4Z,7Z,10Z,13Z,16Z)-DPA [extracellular] -> (4Z,7Z,10Z,13Z,16Z)-DPA [cytosol]
   Genes: SLC27A6 or FABP3 or SLC27A1 or CD36 or SLC27A3 or FABP2 or FABP1 or FABP7 or FABP5 or SLC27A4 or FABP6 or FABP4 or FABP12 or FABP9 Closed in the default model.

1487. MAR00427
   (4Z,7Z,10Z,13Z,16Z)-DPA [cytosol] + ATP [cytosol] + H2O [cytosol] -> (4Z,7Z,10Z,13Z,16Z)-DPA [extracellular] + ADP [cytosol] + H+ [cytosol] + Pi [cytosol]
   Genes: ABCA1 Closed in the default model.

1488. MAR00274
   (6Z,9Z)-octadecadienoic acid [extracellular] -> (6Z,9Z)-octadecadienoic acid [cytosol]
   Genes: SLC27A6 or FABP3 or SLC27A1 or CD36 or SLC27A3 or FABP2 or FABP1 or FABP7 or FABP5 or SLC27A4 or FABP6 or FABP4 or FABP12 or FABP9 Closed in the default model.

1489. MAR00277
   (6Z,9Z)-octadecadienoic acid [cytosol] + ATP [cytosol] + H2O [cytosol] -> (6Z,9Z)-octadecadienoic acid [extracellular] + ADP [cytosol] + H+ [cytosol] + Pi [cytosol]
   Genes: ABCA1 Closed in the default model.

1490. MAR00420
   (6Z,9Z,12Z,15Z,18Z)-TPA [extracellular] -> (6Z,9Z,12Z,15Z,18Z)-TPA [cytosol]
   Genes: SLC27A6 or FABP3 or SLC27A1 or CD36 or SLC27A3 or FABP2 or FABP1 or FABP7 or FABP5 or SLC27A4 or FABP6 or FABP4 or FABP12 or FABP9 Closed in the default model.

1491. MAR00423
   (6Z,9Z,12Z,15Z,18Z)-TPA [cytosol] + ATP [cytosol] + H2O [cytosol] -> (6Z,9Z,12Z,15Z,18Z)-TPA [extracellular] + ADP [cytosol] + H+ [cytosol] + Pi [cytosol]
   Genes: ABCA1 Closed in the default model.

1492. MAR00372
   (6Z,9Z,12Z,15Z,18Z,21Z)-THA [extracellular] -> (6Z,9Z,12Z,15Z,18Z,21Z)-THA [cytosol]
   Genes: SLC27A6 or FABP3 or SLC27A1 or CD36 or SLC27A3 or FABP2 or FABP1 or FABP7 or FABP5 or SLC27A4 or FABP6 or FABP4 or FABP12 or FABP9 Closed in the default model.

1493. MAR00375
   (6Z,9Z,12Z,15Z,18Z,21Z)-THA [cytosol] + ATP [cytosol] + H2O [cytosol] -> (6Z,9Z,12Z,15Z,18Z,21Z)-THA [extracellular] + ADP [cytosol] + H+ [cytosol] + Pi [cytosol]
   Genes: ABCA1 Closed in the default model.

1494. MAR00270
   (7Z)-octadecenoic acid [extracellular] -> (7Z)-octadecenoic acid [cytosol]
   Genes: SLC27A6 or FABP3 or SLC27A1 or CD36 or SLC27A3 or FABP2 or FABP1 or FABP7 or FABP5 or SLC27A4 or FABP6 or FABP4 or FABP12 or FABP9 Closed in the default model.

1495. MAR00273
   (7Z)-octadecenoic acid [cytosol] + ATP [cytosol] + H2O [cytosol] -> (7Z)-octadecenoic acid [extracellular] + ADP [cytosol] + H+ [cytosol] + Pi [cytosol]
   Genes: ABCA1 Closed in the default model.

1496. MAR00203
   (7Z)-tetradecenoic acid [extracellular] -> (7Z)-tetradecenoic acid [cytosol]
   Genes: SLC27A6 or FABP3 or SLC27A1 or CD36 or SLC27A3 or FABP2 or FABP1 or FABP7 or FABP5 or SLC27A4 or FABP6 or FABP4 or FABP12 or FABP9 Closed in the default model.

1497. MAR00207
   (7Z)-tetradecenoic acid [cytosol] + ATP [cytosol] + H2O [cytosol] -> (7Z)-tetradecenoic acid [extracellular] + ADP [cytosol] + H+ [cytosol] + Pi [cytosol]
   Genes: ABCA1 Closed in the default model.

1498. MAR00199
   (9E)-tetradecenoic acid [extracellular] -> (9E)-tetradecenoic acid [cytosol]
   Genes: SLC27A6 or FABP3 or SLC27A1 or CD36 or SLC27A3 or FABP2 or FABP1 or FABP7 or FABP5 or SLC27A4 or FABP6 or FABP4 or FABP12 or FABP9 Closed in the default model.

1499. MAR00202
   (9E)-tetradecenoic acid [cytosol] + ATP [cytosol] + H2O [cytosol] -> (9E)-tetradecenoic acid [extracellular] + ADP [cytosol] + H+ [cytosol] + Pi [cytosol]
   Genes: ABCA1 Closed in the default model.

1500. MAR00416
   (9Z,12Z,15Z,18Z)-TTA [extracellular] -> (9Z,12Z,15Z,18Z)-TTA [cytosol]
   Genes: SLC27A6 or FABP3 or SLC27A1 or CD36 or SLC27A3 or FABP2 or FABP1 or FABP7 or FABP5 or SLC27A4 or FABP6 or FABP4 or FABP12 or FABP9 Closed in the default model.

1501. MAR00419
   (9Z,12Z,15Z,18Z)-TTA [cytosol] + ATP [cytosol] + H2O [cytosol] -> (9Z,12Z,15Z,18Z)-TTA [extracellular] + ADP [cytosol] + H+ [cytosol] + Pi [cytosol]
   Genes: ABCA1 Closed in the default model.

1502. MAR00368
   (9Z,12Z,15Z,18Z,21Z)-TPA [extracellular] -> (9Z,12Z,15Z,18Z,21Z)-TPA [cytosol]
   Genes: SLC27A6 or FABP3 or SLC27A1 or CD36 or SLC27A3 or FABP2 or FABP1 or FABP7 or FABP5 or SLC27A4 or FABP6 or FABP4 or FABP12 or FABP9 Closed in the default model.

1503. MAR00371
   (9Z,12Z,15Z,18Z,21Z)-TPA [cytosol] + ATP [cytosol] + H2O [cytosol] -> (9Z,12Z,15Z,18Z,21Z)-TPA [extracellular] + ADP [cytosol] + H+ [cytosol] + Pi [cytosol]
   Genes: ABCA1 Closed in the default model.

1504. MAR00388
   10,13,16,19-docosatetraenoic acid [extracellular] -> 10,13,16,19-docosatetraenoic acid [cytosol]
   Genes: SLC27A6 or FABP3 or SLC27A1 or CD36 or SLC27A3 or FABP2 or FABP1 or FABP7 or FABP5 or SLC27A4 or FABP6 or FABP4 or FABP12 or FABP9

1505. MAR00391
   10,13,16,19-docosatetraenoic acid [cytosol] + ATP [cytosol] + H2O [cytosol] -> 10,13,16,19-docosatetraenoic acid [extracellular] + ADP [cytosol] + H+ [cytosol] + Pi [cytosol]
   Genes: ABCA1 Closed in the default model.

1506. MAR00436
   10,13,16-docosatriynoic acid [extracellular] -> 10,13,16-docosatriynoic acid [cytosol]
   Genes: SLC27A6 or FABP3 or SLC27A1 or CD36 or SLC27A3 or FABP2 or FABP1 or FABP7 or FABP5 or SLC27A4 or FABP6 or FABP4 or FABP12 or FABP9 Closed in the default model.

1507. MAR00439
   10,13,16-docosatriynoic acid [cytosol] + ATP [cytosol] + H2O [cytosol] -> 10,13,16-docosatriynoic acid [extracellular] + ADP [cytosol] + H+ [cytosol] + Pi [cytosol]
   Genes: ABCA1 Closed in the default model.

1508. MAR00392
   12,15,18,21-tetracosatetraenoic acid [extracellular] -> 12,15,18,21-tetracosatetraenoic acid [cytosol]
   Genes: SLC27A6 or FABP3 or SLC27A1 or CD36 or SLC27A3 or FABP2 or FABP1 or FABP7 or FABP5 or SLC27A4 or FABP6 or FABP4 or FABP12 or FABP9 Closed in the default model.

1509. MAR00395
   12,15,18,21-tetracosatetraenoic acid [cytosol] + ATP [cytosol] + H2O [cytosol] -> 12,15,18,21-tetracosatetraenoic acid [extracellular] + ADP [cytosol] + H+ [cytosol] + Pi [cytosol]
   Genes: ABCA1

1510. MAR00384
   13,16,19-docosatrienoic acid [extracellular] -> 13,16,19-docosatrienoic acid [cytosol]
   Genes: SLC27A6 or FABP3 or SLC27A1 or CD36 or SLC27A3 or FABP2 or FABP1 or FABP7 or FABP5 or SLC27A4 or FABP6 or FABP4 or FABP12 or FABP9 Closed in the default model.

1511. MAR00387
   13,16,19-docosatrienoic acid [cytosol] + ATP [cytosol] + H2O [cytosol] -> 13,16,19-docosatrienoic acid [extracellular] + ADP [cytosol] + H+ [cytosol] + Pi [cytosol]
   Genes: ABCA1

1512. MAR00232
   7-palmitoleic acid [extracellular] -> 7-palmitoleic acid [cytosol]
   Genes: SLC27A6 or FABP3 or SLC27A1 or CD36 or SLC27A3 or FABP2 or FABP1 or FABP7 or FABP5 or SLC27A4 or FABP6 or FABP4 or FABP12 or FABP9 Closed in the default model.

1513. MAR00235
   7-palmitoleic acid [cytosol] + ATP [cytosol] + H2O [cytosol] -> 7-palmitoleic acid [extracellular] + ADP [cytosol] + H+ [cytosol] + Pi [cytosol]
   Genes: ABCA1 Closed in the default model.

1514. MAR00300
   8,11-eicosadienoic acid [extracellular] -> 8,11-eicosadienoic acid [cytosol]
   Genes: SLC27A6 or FABP3 or SLC27A1 or CD36 or SLC27A3 or FABP2 or FABP1 or FABP7 or FABP5 or SLC27A4 or FABP6 or FABP4 or FABP12 or FABP9 Closed in the default model.

1515. MAR00303
   8,11-eicosadienoic acid [cytosol] + ATP [cytosol] + H2O [cytosol] -> 8,11-eicosadienoic acid [extracellular] + ADP [cytosol] + H+ [cytosol] + Pi [cytosol]
   Genes: ABCA1 Closed in the default model.

1516. MAR00296
   9-eicosenoic acid [extracellular] -> 9-eicosenoic acid [cytosol]
   Genes: SLC27A6 or FABP3 or SLC27A1 or CD36 or SLC27A3 or FABP2 or FABP1 or FABP7 or FABP5 or SLC27A4 or FABP6 or FABP4 or FABP12 or FABP9

1517. MAR00299
   9-eicosenoic acid [cytosol] + ATP [cytosol] + H2O [cytosol] -> 9-eicosenoic acid [extracellular] + ADP [cytosol] + H+ [cytosol] + Pi [cytosol]
   Genes: ABCA1 Closed in the default model.

1518. MAR00244
   9-heptadecylenic acid [extracellular] -> 9-heptadecylenic acid [cytosol]
   Genes: SLC27A6 or FABP3 or SLC27A1 or CD36 or SLC27A3 or FABP2 or FABP1 or FABP7 or FABP5 or SLC27A4 or FABP6 or FABP4 or FABP12 or FABP9 Closed in the default model.

1519. MAR00247
   9-heptadecylenic acid [cytosol] + ATP [cytosol] + H2O [cytosol] -> 9-heptadecylenic acid [extracellular] + ADP [cytosol] + H+ [cytosol] + Pi [cytosol]
   Genes: ABCA1 Closed in the default model.

1520. MAR00412
   adrenic acid [extracellular] -> adrenic acid [cytosol]
   Genes: SLC27A6 or FABP3 or SLC27A1 or CD36 or SLC27A3 or FABP2 or FABP1 or FABP7 or FABP5 or SLC27A4 or FABP6 or FABP4 or FABP12 or FABP9

1521. MAR00415
   adrenic acid [cytosol] + ATP [cytosol] + H2O [cytosol] -> ADP [cytosol] + adrenic acid [extracellular] + H+ [cytosol] + Pi [cytosol]
   Genes: ABCA1 Closed in the default model.

1522. MAR08944, EC 6.2.1.-
   adrenic acid [extracellular] + Na+ [extracellular] -> adrenic acid [cytosol] + Na+ [cytosol]
   Genes: SLC27A6 or SLC27A1 or SLC27A3 or SLC27A4 Closed in the default model.

1523. MAR00312
   behenic acid [extracellular] -> behenic acid [cytosol]
   Genes: SLC27A6 or FABP3 or SLC27A1 or CD36 or SLC27A3 or FABP2 or FABP1 or FABP7 or FABP5 or SLC27A4 or FABP6 or FABP4 or FABP12 or FABP9

Subsystem: Transport reactions